SRR9220606.asm1 (Gibbons-Lab/2021_microbiome_course_data): Aromatic Compound degradation
Organism: an organism or community that the file does not name
6 reactions and 6 genes.
The model file names no subsystems; reactions are grouped by the subsystem or pathway that their identifiers have in BiGG, VMH, KEGG or MetaCyc, so a group may be only a fragment of its pathway.

- Benzaldehyde + H2O + NAD+ ⇌ Benzoate + 2 H+ + NADH in the cytosol. Benzaldehyde dehydrogenase (EC 1.2.1.28, 1.2.1.29), encoded by k141_602_141.
- Benzoate + 4 H+ + Succinyl-CoA ⇌ Benzoyl-CoA + Succinate in the cytosol. Succinyl:benzoate CoA transferase, encoded by k141_870_1.
- Fumarate + Toluene ⇌ Benzylsuccinate in the cytosol. Benzylsuccinate synthase (EC 4.1.99.11), encoded by k141_576_29 and k141_576_30.
- H2O + E-Phenylitaconyl-CoA ⇌ (Hydroxymethylphenyl)succinyl-CoA in the cytosol. Phenylitaconyl-CoA hydratase (EC 4.2.1.-), encoded by k141_61_275.
- (Hydroxymethylphenyl)succinyl-CoA + NAD+ ⇌ H+ + NADH + O-Succinylbenzoyl-CoA in the cytosol. 2-[hydroxy(phenyl)methyl]-succinyl-CoA dehydrogenase, encoded by k141_61_129.
- 4-Hydroxybenzaldehyde + H2O + NAD+ ⇌ 4-Hydroxybenzoate + 2 H+ + NADH in the cytosol. 4-hydroxybenzaldehyde dehydrogenase (EC 1.2.1.28, 1.2.1.64), encoded by k141_602_141.

Genes: k141_602_141, k141_576_29, k141_576_30, k141_61_129, k141_61_275, k141_870_1